One subsystem of 1950488.0 (lanl/friendlyNets), a genome-scale metabolic model of Bacteroidales bacterium UBA3543: 15 reactions and 34 genes.
The model file names no subsystems; reactions are grouped by the subsystem or pathway that their identifiers have in BiGG, VMH, KEGG or MetaCyc, so a group may be only a fragment of its pathway.

1. Carbon-dioxide:ammonia ligase (ADP-forming,carbamate-phosphorylating), EC 6.3.4.16, 6.3.4.16-
   H2O + 2 ATP + CO2 + NH3 => Carbamoylphosphate + 2 ADP + Phosphate + 3 H+  (cytosol)
   Genes: MDA3824074.1

2. L-Aspartic acid:oxygen oxidoreductase (deaminating), EC 1.4.3.16, 1.4.3.2
   O2 + H2O + L-Aspartate => NH3 + H2O2 + Oxaloacetate  (cytosol)
   Genes: MDA3821630.1

3. L-Aspartate:2-oxoglutarate aminotransferase, EC 2.6.1.1
   2-Oxoglutarate + L-Aspartate <=> L-Glutamate + Oxaloacetate  (cytosol)
   Genes: MDA3822696.1 or MDA3823045.1

4. L-Alanine:2-oxoglutarate aminotransferase, EC 2.6.1.2
   2-Oxoglutarate + L-Alanine <=> Pyruvate + L-Glutamate  (cytosol)
   Genes: MDA3823383.1 or MDA3823790.1

5. L-glutamine:D-fructose-6-phosphate isomerase (deaminating), EC 2.6.1.16
   L-Glutamine + D-fructose-6-phosphate <=> L-Glutamate + D-Glucosamine phosphate  (cytosol)
   Genes: MDA3821083.1

6. L-Glutamate:ammonia ligase (ADP-forming), EC 6.3.1.2
   ATP + NH3 + L-Glutamate => ADP + Phosphate + L-Glutamine + H+  (cytosol)
   Genes: MDA3823740.1 or MDA3821444.1 or MDA3823960.1

7. L-aspartate:L-glutamine amido-ligase (AMP-forming), EC 6.3.5.4
   L-Glutamine + H2O + ATP + L-Aspartate => L-Asparagine + PPi + AMP + L-Glutamate + 2 H+  (cytosol)
   Genes: MDA3823142.1 or MDA3824170.1

8. L-Glutamate:NADP+ oxidoreductase (deaminating), EC 1.4.1.3, 1.4.1.4
   H2O + NADP + L-Glutamate <=> NADPH + NH3 + 2-Oxoglutarate + H+  (cytosol)
   Genes: MDA3822996.1 or MDA3824168.1 or MDA3821097.1 or MDA3823919.1 or MDA3824169.1 or MDA3821030.1 or MDA3822205.1 or MDA3822997.1 or MDA3823411.1

9. L-Glutamate:NADP+ oxidoreductase (transaminating), EC 1.4.1.13
   NADP + 2 L-Glutamate <=> NADPH + 2-Oxoglutarate + L-Glutamine + H+  (cytosol)
   Genes: (MDA3822996.1 or MDA3824168.1) and (MDA3824169.1 or MDA3821030.1 or MDA3822205.1 or MDA3822997.1 or MDA3823411.1)

10. L-Glutamine amidohydrolase, EC 3.5.1.2, 3.5.1.38, 6.3.5.4
   H2O + L-Glutamine => NH3 + L-Glutamate  (cytosol)
   Genes: MDA3822025.1 or MDA3822547.1 or MDA3821817.1 or MDA3821499.1 or MDA3823708.1 or MDA3824177.1

11. L-Asparagine amidohydrolase, EC 3.5.1.1, 3.5.1.38
   H2O + L-Asparagine => NH3 + L-Aspartate  (cytosol)
   Genes: MDA3821099.1

12. L-Aspartate:ammonia ligase (AMP-forming), EC 6.3.1.1, 6.3.5.4
   ATP + NH3 + L-Aspartate => PPi + AMP + 2 H+ + L-Asparagine  (cytosol)
   Genes: MDA3822341.1 or MDA3824229.1 or MDA3823131.1

13. aspartate racemase, EC 5.1.1.13
   L-Aspartate <=> D-Aspartate  (cytosol)
   Genes: MDA3821612.1

14. L-Citrulline:L-aspartate ligase (AMP-forming), EC 6.3.4.5
   ATP + L-Aspartate + Citrulline => PPi + AMP + 2 H+ + L-Argininosuccinate  (cytosol)
   Genes: MDA3822489.1

15. 2-(Nomega-L-arginino)succinate arginine-lyase (fumarate-forming), EC 4.3.2.1
   L-Argininosuccinate <=> L-Arginine + Fumarate  (cytosol)
   Genes: MDA3822492.1

Genes: MDA3821630.1, MDA3823142.1, MDA3824170.1, MDA3823383.1, MDA3823790.1, MDA3822492.1, MDA3822341.1, MDA3824229.1, MDA3823131.1, MDA3821083.1, MDA3821612.1, MDA3823740.1, MDA3821444.1, MDA3823960.1, MDA3824074.1, MDA3822025.1, MDA3822547.1, MDA3821817.1, MDA3821499.1, MDA3823708.1, MDA3824177.1, MDA3822996.1, MDA3824168.1, MDA3821097.1, MDA3823919.1, MDA3824169.1, MDA3821030.1, MDA3822205.1, MDA3822997.1, MDA3823411.1, MDA3822696.1, MDA3823045.1, MDA3822489.1, MDA3821099.1

Subsystem: Alanine, aspartate and glutamate metabolism